Purine metabolism in Blattabacterium sp. (Mastotermes darwiniensis) str. MADAR
Subsystem of Path2Models BMID000000141697, a genome-scale metabolic model of Blattabacterium sp. (Mastotermes darwiniensis) str. MADAR. It holds 58 reactions and 31 genes.
The model assigns no subsystems; reactions are grouped by the KEGG pathway of their KEGG reaction, so a group may be only a fragment of its pathway. Arrows are two-way because the pipeline did not curate directions.

reaction | equation | compartment | EC | gene rule | PMID
MNXR55861_i: ATP:D-ribose-5-phosphate diphosphotransferase | H(+) + AMP + 5-phosphoribosyl diphosphate <=> ATP + D-ribose 5-phosphate | intracellular | 2.7.6.1 | MADAR_221 | -
MNXR55597_i: 5-phosphoribosylamine:diphosphate phospho-alpha-D-ribosyltransferase (glutamate-amidating) | H2O + L-glutamine zwitterion + 5-phosphoribosyl diphosphate <=> diphosphate(3-) + 5-phosphonato-D-ribosylaminium(1-) + L-glutamate | intracellular | 2.4.2.14 | MADAR_207 | -
MNXR32727_i: Xanthosine-5'-phosphate:L-glutamine amido-ligase (AMP-forming) | H2O + 5'-xanthylate(2-) + ATP + L-glutamine zwitterion <=> 2 H(+) + diphosphate(3-) + GMP(3-) + AMP + L-glutamate | intracellular | 6.3.4.1, 6.3.5.2 | MADAR_202 | -
MNXR55855_i: 5'-Phosphoribosylformylglycinamide:L-glutamine amido-ligase (ADP-forming) | H2O + ATP + L-glutamine zwitterion + N(2)-formyl-N(1)-(5-phospho-D-ribosyl)glycinamide(2-) <=> H(+) + 2-(Formamido)-N1-(5-prime-phosphoribosyl)acetamidine + ADP + L-glutamate + phosphate | intracellular | 6.3.5.3 | MADAR_210 | -
MNXR55853_i: 2-(Formamido)-N1-(5-phosphoribosyl)acetamidine cyclo-ligase (ADP-forming) | H(+) + ATP + 2-(Formamido)-N1-(5-prime-phosphoribosyl)acetamidine <=> H(+) + 5-amino-1-(5-phosphonato-D-ribosyl)imidazol-3-ium + ADP + phosphate | intracellular | 6.3.3.1 | MADAR_206 | -
MNXR2788_i: Xanthosine-5'-phosphate:ammonia ligase (AMP-forming) | 2 H(+) + diphosphate(3-) + GMP(3-) + AMP <=> NH4(+) + 5'-xanthylate(2-) + ATP | intracellular | 6.3.4.1, 6.3.5.2 | MADAR_202 | -
MNXR5297_i: Urea amidohydrolase | 2 H(+) + urea + H2O <=> CO(2) + 2 NH4(+) | intracellular | 3.5.1.5 | MADAR_224 or MADAR_225 | -
MNXR3100_i: IMP:NAD+ oxidoreductase | H(+) + NADH(2-) + 5'-xanthylate(2-) <=> IMP(2-) + H2O + NAD(+) | intracellular | 1.1.1.205 | MADAR_452 | -
MNXR54990_i: IMP:L-aspartate ligase (GDP-forming) | H(+) + IMP(2-) + L-aspartate(1-) + GTP <=> 2 H(+) + GDP(2-) + N(6)-(1,2-dicarboxylatoethyl)-AMP(4-) + phosphate | intracellular | 6.3.4.4 | MADAR_212 | -
MNXR514_i: N6-(1,2-dicarboxyethyl)AMP AMP-lyase (fumarate-forming) | AMP + fumarate(2-) <=> N(6)-(1,2-dicarboxylatoethyl)-AMP(4-) | intracellular | 4.3.2.2 | MADAR_211 | -
MNXR55888_i: 2'-Deoxyguanosine 5'-diphosphate:oxidized-thioredoxin 2'-oxidoreductase | thioredoxin + GDP(2-) <=> thioredoxin disulfide + H2O + dGDP | intracellular | 1.17.4.1 | MADAR_p004 | -
MNXR55214_i: ATP:dGMP phosphotransferase | dGDP + ADP <=> ATP + dGMP(2-) | intracellular | 2.7.4.12, 2.7.4.8 | MADAR_319 | -
MNXR3881_i: 2'-Deoxyguanosine 5'-monophosphate phosphohydrolase | H2O + dGMP(2-) <=> 2'-deoxyguanosine + phosphate | intracellular | 3.1.3.2, 3.1.3.31, 3.1.3.5, 3.1.3.6, 3.6.1.11 | MADAR_214 | -
MNXR4525_i: Deoxyguanosine:orthophosphate ribosyltransferase | guanine + 2-deoxy-alpha-D-ribose 1-phosphate(2-) <=> 2'-deoxyguanosine + phosphate | intracellular | 2.4.2.1, 2.4.2.4 | MADAR_108 | -
MNXR1527_i: ATP:deoxyguanosine 5'-phosphotransferase | H(+) + dGMP(2-) + ADP <=> ATP + 2'-deoxyguanosine | intracellular | 2.7.1.113, 2.7.1.74 | MADAR_214 | -
MNXR55762_i: ATP:dGDP phosphotransferase | H(+) + ATP + dGDP <=> dGTP(3-) + ADP | intracellular | 2.7.4.6 | MADAR_177 | -
MNXR14583_i: Deoxyguanosine 5'-triphosphate:DNA deoxynucleotidyltransferase (DNA-directed) | diphosphate(3-) + DNA <=> dGTP(3-) + DNA | intracellular | 2.7.7.7 | MADAR_046 or MADAR_062 or MADAR_252 or MADAR_303 or MADAR_557 | -
MNXR59293_i: dGTP:pyruvate 2-O-phosphotransferase | pyruvate + dGTP(3-) <=> H(+) + dGDP + phosphoenolpyruvate | intracellular | 2.7.1.40 | MADAR_177 | -
MNXR4545_i: ATP:pyruvate 2-O-phosphotransferase | pyruvate + ATP <=> H(+) + ADP + phosphoenolpyruvate | intracellular | 2.7.1.40 | MADAR_177 | -
MNXR59224_i: dATP:pyruvate 2-O-phosphotransferase | pyruvate + dATP <=> H(+) + dADP + phosphoenolpyruvate | intracellular | 2.7.1.40 | MADAR_177 | -
MNXR55765_i: ATP:dADP phosphotransferase | ATP + dADP <=> dATP + ADP | intracellular | 2.7.4.6 | MADAR_177 | -
MNXR14582_i: Deoxyadenosine 5'-triphosphate:DNA deoxynucleotidyltransferase (DNA-directed) | diphosphate(3-) + DNA <=> dATP + DNA | intracellular | 2.7.7.7 | MADAR_046 or MADAR_062 or MADAR_252 or MADAR_303 or MADAR_557 | -
MNXR55886_i: 2'-Deoxyadenosine 5'-diphosphate:oxidized-thioredoxin 2'-oxidoreductase | thioredoxin + ADP <=> thioredoxin disulfide + H2O + dADP | intracellular | 1.17.4.1 | MADAR_p004 | -
MNXR55198_i: ATP:dAMP phosphotransferase | dADP + ADP <=> ATP + dAMP | intracellular | 2.7.4.11, 2.7.4.3 | MADAR_398 | -
MNXR3879_i: 2'-Deoxyadenosine 5'-monophosphate phosphohydrolase | H2O + dAMP <=> 2'-deoxyadenosine + phosphate | intracellular | 3.1.3.5 | MADAR_214 | -
MNXR4523_i: Deoxyadenosine:orthophosphate ribosyltransferase | adenine + 2-deoxy-alpha-D-ribose 1-phosphate(2-) <=> 2'-deoxyadenosine + phosphate | intracellular | 2.4.2.1, 2.4.2.4 | MADAR_108 | -
MNXR1405_i: ATP:deoxyadenosine 5'-phosphotransferase | H(+) + dAMP + ADP <=> ATP + 2'-deoxyadenosine | intracellular | 2.7.1.74, 2.7.1.76 | MADAR_214 | -
MNXR59149_i: GTP:pyruvate 2-O-phosphotransferase | H(+) + pyruvate + GTP <=> H(+) + GDP(2-) + phosphoenolpyruvate | intracellular | 2.7.1.40 | MADAR_177 | -
MNXR55568_i: ATP:GMP phosphotransferase | H(+) + GMP(3-) + ATP <=> GDP(2-) + ADP | intracellular | 2.7.4.8 | MADAR_319 | -
MNXR59154_i: polyribonucleotide:phosphate guanylyltransferase | A 3'-phosphopolynucleotide + phosphate <=> GDP(2-) + A 3'-phosphopolynucleotide | intracellular | 2.7.7.8 | MADAR_505 | -
MNXR59152_i: polyribonucleotide:phosphate adenylyltransferase | A 3'-phosphopolynucleotide + phosphate <=> A 3'-phosphopolynucleotide + ADP | intracellular | 2.7.7.8 | MADAR_505 | -
MNXR59150_i: ATP:polynucleotide adenylyltransferase | ATP + A 3'-phosphopolynucleotide <=> diphosphate(3-) + A 3'-phosphopolynucleotide | intracellular | 2.7.7.19, 2.7.7.48, 2.7.7.6 | MADAR_353 or MADAR_433 or MADAR_434 | -
MNXR59156_i: GTP:RNA guanylyltransferase (DNA-directed) | A 3'-phosphopolynucleotide + GTP <=> diphosphate(3-) + A 3'-phosphopolynucleotide | intracellular | 2.7.7.48, 2.7.7.6 | MADAR_353 or MADAR_433 or MADAR_434 | -
MNXR4764_i: ATP:sulfate adenylyltransferase | H(+) + ATP + sulfate <=> diphosphate(3-) + adenosine 5'-phosphosulfate | intracellular | 2.7.7.4 | MADAR_341 | -
MNXR55757_i: ATP:GDP phosphotransferase | H(+) + GTP + ADP <=> ATP + GDP(2-) | intracellular | 2.7.4.6, 2.7.4.8 | MADAR_177 | -
MNXR3873_i: Inosine 5'-monophosphate phosphohydrolase | inosine + phosphate <=> IMP(2-) + H2O | intracellular | 3.1.3.1, 3.1.3.31, 3.1.3.5 | MADAR_214 | -
MNXR3099_i: IMP 1,2-hydrolase (decyclizing) | IMP(2-) + H2O <=> 5-formamido-1-(5-phospho-D-ribosyl)imidazole-4-carboxamide(2-) | intracellular | 2.1.2.3, 3.5.4.10 | MADAR_204 | -
MNXR588_i: 10-Formyltetrahydrofolate:5'-phosphoribosyl-5-amino-4-imidazolecarboxamide formyltransferase | 10-formyltetrahydrofolate(2-) + 5-amino-1-(5-phospho-D-ribosyl)imidazole-4-carboxamide(2-) <=> 5-formamido-1-(5-phospho-D-ribosyl)imidazole-4-carboxamide(2-) + (6S)-5,6,7,8-tetrahydrofolate | intracellular | 2.1.2.3 | MADAR_204 or MADAR_205 | -
MNXR589_i: 5-formaminoimidazole-4-carboxamide-1-beta-D-ribofuranosyl 5'-monophosphate synthetase | ATP + 5-amino-1-(5-phospho-D-ribosyl)imidazole-4-carboxamide(2-) + formate <=> 5-formamido-1-(5-phospho-D-ribosyl)imidazole-4-carboxamide(2-) + ADP + phosphate | intracellular | 6.3.4.- | MADAR_204 | -
MNXR2551_i: 10-Formyltetrahydrofolate:5'-phosphoribosylglycinamide formyltransferase | H(+) + N(2)-formyl-N(1)-(5-phospho-D-ribosyl)glycinamide(2-) + (6S)-5,6,7,8-tetrahydrofolate <=> 10-formyltetrahydrofolate(2-) + N(1)-(5-phospho-D-ribosyl)glycinamide(1-) | intracellular | 2.1.2.2 | MADAR_205 or MADAR_204 | -
MNXR4421_i: 5-Phospho-D-ribosylamine:glycine ligase (ADP-forming) | H(+) + N(1)-(5-phospho-D-ribosyl)glycinamide(1-) + ADP + phosphate <=> glycine + ATP + 5-phosphonato-D-ribosylaminium(1-) | intracellular | 6.3.4.13 | MADAR_203 | -
MNXR3872_i: Xanthosine 5'-phosphate phosphohydrolase | H2O + 5'-xanthylate(2-) <=> xanthosine + phosphate | intracellular | 3.1.3.5 | MADAR_214 | -
MNXR4528_i: Xanthosine:orthophosphate ribosyltransferase | 9H-xanthine + alpha-D-ribose 1-phosphate(2-) <=> xanthosine + phosphate | intracellular | 2.4.2.-, 2.4.2.1 | MADAR_108 | -
MNXR3882_i: Guanosine 5'-monophosphate phosphohydrolase | guanosine + phosphate <=> GMP(3-) + H2O | intracellular | 3.1.3.1, 3.1.3.2, 3.1.3.25, 3.1.3.31, 3.1.3.5, 3.1.3.6, 3.6.1.11 | MADAR_214 | -
MNXR515_i: 1-(5'-Phosphoribosyl)-5-amino-4-(N-succinocarboxamide)-imidazole AMP-lyase | (2S)-2-[5-amino-1-(5-O-phosphonato-beta-D-ribosyl)imidazole-4-carboxamido]succinate <=> 5-amino-1-(5-phospho-D-ribosyl)imidazole-4-carboxamide(2-) + fumarate(2-) | intracellular | 4.3.2.2 | MADAR_211 | -
MNXR4425_i: 1-(5-Phosphoribosyl)-5-amino-4-carboxyimidazole:L-aspartate ligase (ADP-forming) | H(+) + (2S)-2-[5-amino-1-(5-O-phosphonato-beta-D-ribosyl)imidazole-4-carboxamido]succinate + ADP + phosphate <=> ATP + L-aspartate(1-) + 5-amino-1-(5-phosphonato-D-ribosyl)imidazole-4-carboxylate | intracellular | 6.3.2.6 | MADAR_208 | -
MNXR591_i: 5-carboxyamino-1-(5-phospho-D-ribosyl)imidazole carboxymutase | 5-amino-1-(5-phosphonato-D-ribosyl)imidazole-4-carboxylate <=> 5-carboxylatoamino-1-(5-O-phosphonato-D-ribosyl)imidazole(3-) | intracellular | 5.4.99.18 | MADAR_209 | -
MNXR883_i: ATP:ADP phosphatransferase | ATP + ADP <=> ATP + ADP | intracellular | 2.4.2.12, 2.7.4.6, 3.6.4.10 | MADAR_177 | -
MNXR479_i: ATP:AMP phosphotransferase | AMP + ATP <=> 2 ADP | intracellular | 2.7.4.3 | MADAR_398 | -
MNXR4527_i: Deoxyinosine:orthophosphate ribosyltransferase | hypoxanthine + 2-deoxy-alpha-D-ribose 1-phosphate(2-) <=> phosphate + 2'-deoxyinosine | intracellular | 2.4.2.1, 2.4.2.4 | MADAR_108 | -
MNXR55766_i: ATP:IDP phosphotransferase | H(+) + ATP + IDP <=> ITP(3-) + ADP | intracellular | 2.7.4.6 | MADAR_177 | -
MNXR55758_i: ATP:dIDP phosphotransferase | dIDP + ATP <=> dITP + ADP | intracellular | 2.7.4.6 | MADAR_177 | -
MNXR486_i: ATP:adenosine 5'-phosphotransferase | H(+) + AMP + ADP <=> adenosine + ATP | intracellular | 2.7.1.20, 2.7.1.74 | MADAR_214 | -
MNXR3880_i: Adenosine 5'-monophosphate phosphohydrolase | adenosine + phosphate <=> AMP + H2O | intracellular | 3.1.3.1, 3.1.3.2, 3.1.3.31, 3.1.3.5, 3.1.3.6, 3.6.1.11, 3.6.1.5, 3.6.1.9 | MADAR_214 | -
MNXR4522_i: Adenosine:phosphate alpha-D-ribosyltransferase | adenosine + phosphate <=> adenine + alpha-D-ribose 1-phosphate(2-) | intracellular | 2.4.2.1, 2.4.2.28 | MADAR_108 | -
MNXR56080_i: Adenosine ribohydrolase | H2O + adenosine <=> adenine + beta-D-ribose | intracellular | 3.2.2.1, 3.2.2.7, 3.2.2.8 | MADAR_108 | -
MNXR4526_i: inosine:phosphate alpha-D-ribosyltransferase | hypoxanthine + alpha-D-ribose 1-phosphate(2-) <=> inosine + phosphate | intracellular | 2.4.2.1, 2.4.2.15, 2.4.2.44 | MADAR_108 | -
MNXR4524_i: guanosine:phosphate alpha-D-ribosyltransferase | guanine + alpha-D-ribose 1-phosphate(2-) <=> guanosine + phosphate | intracellular | 2.4.2.1, 2.4.2.15 | MADAR_108 | -